Folate biosynthesis - Lactococcus lactis subsp. lactis KLDS 4.0325
KEGG pathway lld00790
Organism: Lactococcus lactis subsp. lactis KLDS 4.0325 (Prokaryotes > Bacteria > Bacilli > Lactococcus)
The steps and any description are KEGG's general ones. This genome's genes are matched to them by orthology.
Class: Metabolism > Metabolism of cofactors and vitamins

## Tetrahydrofolate biosynthesis, GTP => THF (module M00126, complete in this genome)
Step 1: GTP => Formamidopyrimidine nucleoside triphosphate. GTP + H2O <=> Formamidopyrimidine nucleoside triphosphate (R00428, EC 3.5.4.16). Catalysed by GTP cyclohydrolase IA: P620_06255.
Step 2: Formamidopyrimidine nucleoside triphosphate => 2,5-Diaminopyrimidine nucleoside triphosphate. Formamidopyrimidine nucleoside triphosphate + H2O <=> 2,5-Diaminopyrimidine nucleoside triphosphate + Formate (R05046, EC 3.5.4.16). Catalysed by GTP cyclohydrolase IA: P620_06255.
Step 3: 2,5-Diaminopyrimidine nucleoside triphosphate <=> 2,5-Diamino-6-(5'-triphosphoryl-3',4'-trihydroxy-2'-oxopentyl)-amino-4-oxopyrimidine (R05048, EC 3.5.4.16). Catalysed by GTP cyclohydrolase IA: P620_06255.
Step 4: 2,5-Diamino-6-(5'-triphosphoryl-3',4'-trihydroxy-2'-oxopentyl)-amino-4-oxopyrimidine => 7,8-Dihydroneopterin 3'-triphosphate. 7,8-Dihydroneopterin 3'-triphosphate + H2O <=> 2,5-Diamino-6-(5'-triphosphoryl-3',4'-trihydroxy-2'-oxopentyl)-amino-4-oxopyrimidine (R04639, EC 3.5.4.16). Catalysed by GTP cyclohydrolase IA: P620_06255.
Step 5: 7,8-Dihydroneopterin 3'-triphosphate => Dihydroneopterin phosphate. 7,8-Dihydroneopterin 3'-triphosphate + H2O <=> Dihydroneopterin phosphate + Diphosphate (R04638, EC 3.6.1.67). Catalysed by dihydroneopterin triphosphate pyrophosphohydrolase: P620_06265.
Step 6: Dihydroneopterin phosphate => 7,8-Dihydroneopterin. Reaction R04621. No gene is listed for this step.
Step 7: 7,8-Dihydroneopterin => 6-(Hydroxymethyl)-7,8-dihydropterin. 7,8-Dihydroneopterin <=> Glycolaldehyde + 6-(Hydroxymethyl)-7,8-dihydropterin (R03504, EC 4.1.2.25). Catalysed by 7,8-dihydroneopterin aldolase/epimerase/oxygenase: folB (P620_06250).
Step 8: 6-(Hydroxymethyl)-7,8-dihydropterin => 6-Hydroxymethyl-7,8-dihydropterin diphosphate. ATP + 6-(Hydroxymethyl)-7,8-dihydropterin <=> AMP + 6-Hydroxymethyl-7,8-dihydropterin diphosphate (R03503, EC 2.7.6.3). Catalysed by 2-amino-4-hydroxy-6-hydroxymethyldihydropteridine diphosphokinase: P620_06255.
Step 9: From the product of step 7: 6-(Hydroxymethyl)-7,8-dihydropterin => Dihydropteroate. 6-(Hydroxymethyl)-7,8-dihydropterin + 4-Aminobenzoate <=> Dihydropteroate + H2O (R03066, EC 2.5.1.15). Catalysed by dihydropteroate synthase: folP (P620_06260).
Step 10: From the product of step 8: 6-Hydroxymethyl-7,8-dihydropterin diphosphate => Dihydropteroate. 6-Hydroxymethyl-7,8-dihydropterin diphosphate + 4-Aminobenzoate <=> Diphosphate + Dihydropteroate (R03067, EC 2.5.1.15). Catalysed by dihydropteroate synthase: folP.
Step 11: Dihydropteroate => Dihydrofolate. ATP + Dihydropteroate + L-Glutamate <=> ADP + Orthophosphate + Dihydrofolate (R02237, EC 6.3.2.12, 6.3.2.17). Catalysed by dihydrofolate synthase / folylpolyglutamate synthase: P620_06270.
Step 12: Dihydrofolate <=> Tetrahydrofolate. Tetrahydrofolate + NAD+ <=> Dihydrofolate + NADH + H+ (R00936, EC 1.5.1.3). Catalysed by dihydrofolate reductase: P620_06230. Alternatively: Tetrahydrofolate + NADP+ <=> Dihydrofolate + NADPH + H+ (R00939, EC 1.5.1.3). Catalysed by dihydrofolate reductase: P620_06230.

## Further reactions
* GTP => 2,5-Diamino-6-(5-phospho-D-ribosylamino)pyrimidin-4(3H)-one. GTP + 4 H2O <=> Formate + 2,5-Diamino-6-(5-phospho-D-ribosylamino)pyrimidin-4(3H)-one + 2 Orthophosphate (R00425, EC 3.5.4.25). Catalysed by 3,4-dihydroxy 2-butanone 4-phosphate synthase / GTP cyclohydrolase II: P620_05690.
* 7,8-Dihydroneopterin => 7,8-Dihydroxanthopterin. 7,8-Dihydroneopterin + Oxygen <=> 7,8-Dihydroxanthopterin + Formate + Glycolaldehyde (R11037, EC 1.13.11.81). Catalysed by 7,8-dihydroneopterin aldolase/epimerase/oxygenase: folB.
* 7,8-Dihydroneopterin <=> 7,8-Dihydromonapterin (R11073, EC 5.1.99.8). Catalysed by 7,8-dihydroneopterin aldolase/epimerase/oxygenase: folB.
* Dihydrofolate <=> Folate. Dihydrofolate + NAD+ <=> Folate + NADH + H+ (R02235, EC 1.5.1.3). Catalysed by dihydrofolate reductase: P620_06230.
* Folate => Tetrahydrofolate. Tetrahydrofolate + 2 NAD+ <=> Folate + 2 NADH + 2 H+ (R00937, EC 1.5.1.3). Catalysed by dihydrofolate reductase: P620_06230.
* Tetrahydrofolate <=> THF-L-glutamate. ATP + Tetrahydrofolate + L-Glutamate <=> ADP + Orthophosphate + THF-L-glutamate (R00942, EC 6.3.2.17). Catalysed by dihydrofolate synthase / folylpolyglutamate synthase: P620_06270.
* Folate => Tetrahydrofolate. Tetrahydrofolate + 2 NADP+ <=> Folate + 2 NADPH + 2 H+ (R00940, EC 1.5.1.3). Catalysed by dihydrofolate reductase: P620_06230.
* Dihydrofolate <=> Folate. Dihydrofolate + NADP+ <=> Folate + NADPH + H+ (R02236, EC 1.5.1.3). Catalysed by dihydrofolate reductase: P620_06230.
* 7,8-Dihydrobiopterin => Tetrahydrobiopterin. Tetrahydrobiopterin + NADP+ <=> 7,8-Dihydrobiopterin + NADPH + H+ (R11765, EC 1.5.1.3). Catalysed by dihydrofolate reductase: P620_06230.
* Chorismate => 4-Amino-4-deoxychorismate. Chorismate + L-Glutamine <=> 4-Amino-4-deoxychorismate + L-Glutamate (R01716, EC 2.6.1.85). Catalysed by para-aminobenzoate synthetase component II: P620_07540; para-aminobenzoate synthetase / 4-amino-4-deoxychorismate lyase: pabB (P620_07535).
* 4-Amino-4-deoxychorismate => 4-Aminobenzoate. 4-Amino-4-deoxychorismate <=> 4-Aminobenzoate + Pyruvate (R05553, EC 4.1.3.38). Catalysed by para-aminobenzoate synthetase / 4-amino-4-deoxychorismate lyase: pabB.
* THF-polyglutamate <=> THF-polyglutamate. ATP + THF-polyglutamate(n) + L-Glutamate <=> ADP + Orthophosphate + THF-polyglutamate(n+1) (R04241, EC 6.3.2.17). Catalysed by dihydrofolate synthase / folylpolyglutamate synthase: P620_06270.

## Compounds on the reference map, across all species
GTP; Tetrahydrofolate; 5-Phospho-alpha-D-ribose 1-diphosphate; 4-Hydroxybenzoate; Chorismate; Glycolaldehyde; Dihydrobiopterin; Tetrahydrobiopterin; Dihydrofolate; Folate; 4-Aminobenzoate; Sepiapterin; Dihydropteroate; 5,6,7,8-Tetrahydromethanopterin; 6-(Hydroxymethyl)-7,8-dihydropterin; 2,5-Diamino-6-(5-phospho-D-ribosylamino)pyrimidin-4(3H)-one; Pyrimidodiazepine; 7,8-Dihydrobiopterin; THF-polyglutamate; 6-Pyruvoyltetrahydropterin; 6-Lactoyl-5,6,7,8-tetrahydropterin; 6-Hydroxymethyl-7,8-dihydropterin diphosphate; 7,8-Dihydroneopterin; 7,8-Dihydroneopterin 3'-triphosphate; Formamidopyrimidine nucleoside triphosphate; 2,5-Diaminopyrimidine nucleoside triphosphate; Molybdopterin; Dihydroneopterin phosphate; Neopterin; 7,8-Dihydromethanopterin; 2,5-Diamino-6-(5'-triphosphoryl-3',4'-trihydroxy-2'-oxopentyl)-amino-4-oxopyrimidine; Biopterin; THF-L-glutamate; 4-Amino-4-deoxychorismate; 4a-Hydroxytetrahydrobiopterin; 7-Cyano-7-carbaguanine; 7-Aminomethyl-7-carbaguanine; Molybdoenzyme molybdenum cofactor; Precursor Z; Tetrahydrosarcinapterin; Adenylated molybdopterin; Guanylyl molybdenum cofactor; 6-Carboxy-5,6,7,8-tetrahydropterin; 7-Carboxy-7-carbaguanine; L-threo-Tetrahydrobiopterin; 4-(beta-D-Ribofuranosyl)aniline 5'-phosphate; N-[(7,8-Dihydropterin-6-yl)methyl]-4-(beta-D-ribofuranosyl)aniline 5'-phosphate; 7,8-Dihydroneopterin 2'-phosphate; 7,8-Dihydroneopterin 2',3'-cyclic phosphate; 5,6,7,8-Tetrahydromonapterin; 7,8-Dihydromonapterin; 7,8-Dihydroxanthopterin; 7,8-Dihydromonapterin 3'-triphosphate; 4-(beta-D-Ribofuranosyl)phenol 5'-phosphate; (8S)-3',8-Cyclo-7,8-dihydroguanosine 5'-triphosphate; Cytidylyl molybdenum cofactor; Thio-molybdenum cofactor; 6-(1'-Hydroxy-2'-oxopropyl)-tetrahydropterin

## Modules complete in this genome
* Tetrahydrofolate biosynthesis, GTP => THF (M00126)

## Related pathways
* Purine metabolism; Benzoate degradation; Phenylalanine, tyrosine and tryptophan biosynthesis; One carbon pool by folate; Methane metabolism
